AGORA2 Salmonella enterica subsp enterica serovar Dublin str CT 02021853: Selenoamino acid metabolism
Organism: Salmonella enterica subsp enterica serovar Dublin str CT 02021853
3 reactions and 4 genes.

- H2O + Se-Adenosylselenohomocysteine → Adenosine + Selenohomocysteine in the cytosol. Se-Adenosylselenohomocysteine Hydrolase (EC 3.3.1.1), encoded by WP_001007166.1.
- ATP + H2O + Selenide → AMP + phosphate + Selenophosphate in the cytosol. Selenophosphate Synthase (EC 2.7.9.3), encoded by SED_RS10195 or WP_000434523.1.
- Selenophosphate + L-Seryl-tRNA(Sec) → H+ + phosphate + L-Selenocysteinyl-tRNA(Sec) in the cytosol. selenocysteine synthase (EC 2.9.1.1), encoded by WP_000933978.1.

Genes: WP_001007166.1, WP_000933978.1, SED_RS10195, WP_000434523.1